Path2Models BMID000000141668: Atrazine degradation
Organism: Cellulophaga algicola (strain DSM 14237 / IC166 / ACAM 630)
1 reaction and 1 gene.
The model assigns no subsystems; reactions are grouped by the KEGG pathway of their KEGG reaction, so a group may be only a fragment of its pathway. Arrows are two-way because the pipeline did not curate directions.

reaction | equation | compartment | EC | gene rule | PMID
urea-1-carboxylate amidohydrolase | 3 H(+) + urea-1-carboxylate + H2O <-> 2 CO(2) + 2 NH4(+) | intracellular | 3.5.1.54 | MetaCyc_GHJ1_3716_MONOMER | -